Biosynthesis of antibiotics in Yarrowia lipolytica CLIB122 (part 1 of 3)
Subsystem of importModel (LabFisUFV/lista-GEM), a genome-scale metabolic model of Yarrowia lipolytica CLIB122. It holds 279 reactions and 200 genes.

1. 2-deoxy-D-arabino-heptulosonate 7-phosphate synthetase (y000020), EC 2.5.1.54
   D-erythrose 4-phosphate + H2O + phosphoenolpyruvate -> 7-phospho-2-dehydro-3-deoxy-D-arabino-heptonic acid + phosphate  (mitochondrion)
   Genes: YALI0B20020g or YALI0C06952g

2. 2-oxo-4-methyl-3-carboxypentanoate decarboxylation (y000029), EC 2.6.1.42
   (2S)-2-isopropyl-3-oxosuccinate + H+ -> 4-methyl-2-oxopentanoate + carbon dioxide  (cytoplasm)
   Genes: YALI0F19910g
   Note: Reaction included due to orthology and bidirectional BLAST with S. cerevisiae gene, added by getModelFromHomology

3. 4-methyl-2-oxopentanoate decarboxylase (y000072), EC 4.1.1.-
   4-methyl-2-oxopentanoate + H+ -> 3-methylbutanal + carbon dioxide  (cytoplasm)
   Genes: YALI0D10131g
   Note: Reaction included due to bidirectional BLAST with S. cerevisiae gene, added by getModelFromHomology

4. aldehyde dehydrogenase (isoamyl alcohol, NAD) (y000179), EC 1.1.1.-, 1.1.1.1, 1.1.1.284
   3-methylbutanal + H+ + NADH -> isoamylol + NAD  (cytoplasm)
   Genes: YALI0A15147g or YALI0A16379g or YALI0D25630g or YALI0E07766g or YALI0E17787g or YALI0F09603g
   Note: Reaction included due to orthology with S. cerevisiae gene, added by getModelFromHomology

5. leucine transaminase (y000699), EC 2.6.1.42
   2-oxoglutarate + L-leucine <-> 4-methyl-2-oxopentanoate + L-glutamate  (cytoplasm)
   Genes: YALI0F19910g
   Note: Reaction included due to orthology and bidirectional BLAST with S. cerevisiae gene, added by getModelFromHomology

6. 2-aminoadipate transaminase (y000018), EC 2.6.1.39, 2.6.1.57, 2.6.1.7
   2-oxoadipic acid + L-glutamate <-> 2-oxoglutarate + L-2-aminoadipate  (cytoplasm)
   Genes: YALI0E08360g or YALI0E20977g or YALI0E28787g
   Note: Reaction included due to orthology and bidirectional BLAST with S. cerevisiae gene, added by getModelFromHomology

7. aspartate transaminase (y000216), EC 2.6.1.1
   2-oxoglutarate + L-aspartate <-> L-glutamate + oxaloacetate  (cytoplasm)
   Genes: YALI0B02178g or YALI0F29337g
   Note: Reaction included due to bidirectional BLAST with S. cerevisiae gene, added by getModelFromHomology

8. glutamate 5-kinase (y000468), EC 2.7.2.11
   ATP + L-glutamate -> ADP + L-gamma-glutamyl phosphate  (cytoplasm)
   Genes: YALI0A19206g
   Note: Reaction included due to orthology and bidirectional BLAST with S. cerevisiae gene, added by getModelFromHomology

9. glutamate-5-semialdehyde dehydrogenase (y000473), EC 1.2.1.41
   H+ + L-gamma-glutamyl phosphate + NADPH -> L-glutamic 5-semialdehyde + NADP(+) + phosphate  (cytoplasm)
   Genes: YALI0E30481g
   Note: Reaction included due to orthology and bidirectional BLAST with S. cerevisiae gene, added by getModelFromHomology

10. aldehyde dehydrogenase (acetaldehyde, NADP) (y000173), EC 1.2.1.4
   acetaldehyde + H2O + NADP(+) -> acetate + 2 H+ + NADPH  (cytoplasm)
   Genes: YALI0C03025g or YALI0D07942g or YALI0E00264g or YALI0F04444g
   Note: Reaction included due to orthology with S. cerevisiae gene, added by getModelFromHomology

11. acetyl-CoA synthetase (y000112), EC 6.2.1.1
   acetate + ATP + coenzyme A -> acetyl-CoA + AMP + diphosphate  (cytoplasm)
   Genes: YALI0F05962g
   Note: Reaction included due to bidirectional BLAST with S. cerevisiae gene, added by getModelFromHomology

12. acetyl-CoA C-acetyltransferase (y000103), EC 2.3.1.9
   2 acetyl-CoA -> acetoacetyl-CoA + coenzyme A  (cytoplasm)
   Genes: YALI0B08536g or YALI0E11099g

13. hydroxymethylglutaryl CoA synthase (y000559), EC 2.3.3.10
   acetoacetyl-CoA + acetyl-CoA + H2O -> 3-hydroxy-3-methylglutaryl-CoA + coenzyme A + H+  (cytoplasm)
   Genes: YALI0F30481g
   Note: Reaction included due to orthology and bidirectional BLAST with S. cerevisiae gene, added by getModelFromHomology

14. hydroxymethylglutaryl CoA reductase (y000558), EC 1.1.1.34
   3-hydroxy-3-methylglutaryl-CoA + 2 H+ + 2 NADPH -> (R)-mevalonate + coenzyme A + 2 NADP(+)  (cytoplasm)
   Genes: YALI0E04807g
   Note: Reaction included due to orthology and bidirectional BLAST with S. cerevisiae gene, added by getModelFromHomology

15. mevalonate kinase (atp) (y000735), EC 2.7.1.36
   (R)-mevalonate + ATP -> (R)-5-phosphomevalonic acid + ADP + H+  (cytoplasm)
   Genes: YALI0B16038g
   Note: Reaction included due to orthology with S. cerevisiae gene, added by getModelFromHomology

16. phosphomevalonate kinase (y000904), EC 2.7.4.2
   (R)-5-phosphomevalonic acid + ATP -> (R)-5-diphosphomevalonic acid + ADP  (cytoplasm)
   Genes: YALI0E06193g
   Note: Reaction included due to orthology and bidirectional BLAST with S. cerevisiae gene, added by getModelFromHomology

17. mevalonate pyrophoshate decarboxylase (y000739), EC 4.1.1.33
   (R)-5-diphosphomevalonic acid + ATP -> ADP + carbon dioxide + isopentenyl diphosphate + phosphate  (cytoplasm)
   Genes: YALI0F05632g
   Note: Reaction included due to orthology and bidirectional BLAST with S. cerevisiae gene, added by getModelFromHomology

18. dimethylallyltranstransferase (y000355), EC 2.5.1.1, 2.5.1.10
   isopentenyl diphosphate + prenyl diphosphate -> diphosphate + geranyl diphosphate  (cytoplasm)
   Genes: YALI0E05753g
   Note: Reaction included due to orthology and bidirectional BLAST with S. cerevisiae gene, added by getModelFromHomology

19. geranyltranstransferase (y000462), EC 2.5.1.1, 2.5.1.10
   geranyl diphosphate + isopentenyl diphosphate -> farnesyl diphosphate + diphosphate  (cytoplasm)
   Genes: YALI0E05753g
   Note: Reaction included due to orthology and bidirectional BLAST with S. cerevisiae gene, added by getModelFromHomology

20. farnesyltranstransferase (y000373), EC 2.5.1.-, 2.5.1.1, 2.5.1.10, 2.5.1.29
   farnesyl diphosphate + isopentenyl diphosphate -> geranylgeranyl diphosphate + diphosphate  (cytoplasm)
   Genes: YALI0D17050g
   Note: Reaction included due to orthology and bidirectional BLAST with S. cerevisiae gene, added by getModelFromHomology

21. squalene synthase (y001012), EC 2.5.1.21
   2 farnesyl diphosphate + H+ + NADPH -> 2 diphosphate + NADP(+) + squalene  (cytoplasm)
   Genes: YALI0A10076g
   Note: Reaction included due to orthology and bidirectional BLAST with S. cerevisiae gene, added by getModelFromHomology

22. aldehyde dehydrogenase (indole-3-acetaldehyde, NADP) (y000177), EC 1.2.1.4
   H2O + indol-3-ylacetaldehyde + NADP(+) -> 2 H+ + indole-3-acetate + NADPH  (cytoplasm)
   Genes: YALI0C03025g or YALI0D07942g or YALI0E00264g or YALI0F04444g
   Note: Reaction included due to orthology with S. cerevisiae gene, added by getModelFromHomology

23. C-3 sterol dehydrogenase (y000234), EC 1.1.1.170
   NADP(+) + zymosterol intermediate 1c -> carbon dioxide + H+ + NADPH + zymosterol intermediate 2  (cytoplasm)
   Genes: YALI0C22165g
   Note: Reaction included due to orthology and bidirectional BLAST with S. cerevisiae gene, added by getModelFromHomology

24. C-3 sterol keto reductase (zymosterol) (y000237), EC 1.1.1.270
   H+ + NADPH + zymosterol intermediate 2 -> NADP(+) + zymosterol  (cytoplasm)
   Genes: YALI0B17644g
   Note: Reaction included due to orthology and bidirectional BLAST with S. cerevisiae gene, added by getModelFromHomology

25. glucose 6-phosphate dehydrogenase (y000466), EC 1.1.1.49
   D-glucose 6-phosphate + NADP(+) -> 6-O-phosphono-D-glucono-1,5-lactone + H+ + NADPH  (cytoplasm)
   Genes: YALI0E22649g
   Note: Reaction included due to orthology and bidirectional BLAST with S. cerevisiae gene, added by getModelFromHomology

26. 6-phosphogluconolactonase (y000091), EC 3.1.1.31
   6-O-phosphono-D-glucono-1,5-lactone + H2O -> 6-phospho-D-gluconate + H+  (cytoplasm)
   Genes: YALI0C19085g or YALI0E11671g

27. phosphogluconate dehydrogenase (y000889), EC 1.1.1.44
   6-phospho-D-gluconate + NADP(+) -> carbon dioxide + D-ribulose 5-phosphate + NADPH  (cytoplasm)
   Genes: YALI0B15598g
   Note: Reaction included due to orthology and bidirectional BLAST with S. cerevisiae gene, added by getModelFromHomology

28. ribose-5-phosphate isomerase (y000982), EC 5.3.1.6
   D-ribulose 5-phosphate <-> ribose-5-phosphate  (cytoplasm)
   Genes: YALI0B06941g
   Note: Reaction included due to bidirectional BLAST with S. cerevisiae gene, added by getModelFromHomology

29. phosphopentomutase (y000907), EC 5.4.2.2, 5.4.2.7
   alpha-D-ribose 1-phosphate <-> ribose-5-phosphate  (cytoplasm)
   Genes: YALI0E02090g or YALI0E02244g
   Note: Reaction included due to orthology and bidirectional BLAST with S. cerevisiae gene, added by getModelFromHomology

30. phosphoribosylpyrophosphate synthetase (y000916), EC 2.7.6.1
   ATP + ribose-5-phosphate -> AMP + H+ + PRPP  (cytoplasm)
   Genes: (YALI0E32351g and YALI0B00836g) or (YALI0F25047g and YALI0B13552g)
   Note: Reaction included due to orthology and bidirectional BLAST with S. cerevisiae gene, added by getModelFromHomology, manual curated grRules

31. anthranilate phosphoribosyltransferase (y000202), EC 2.4.2.18
   anthranilate + PRPP -> diphosphate + N-(5-phospho-beta-D-ribosyl)anthranilate  (cytoplasm)
   Genes: YALI0D27170g
   Note: Reaction included due to orthology and bidirectional BLAST with S. cerevisiae gene, added by getModelFromHomology

32. phosphoribosylanthranilate isomerase (y000913), EC 5.3.1.24
   N-(5-phospho-beta-D-ribosyl)anthranilate -> 1-(2-carboxyphenylamino)-1-deoxy-D-ribulose 5-phosphate  (cytoplasm)
   Genes: YALI0B07667g
   Note: Reaction included due to bidirectional BLAST with S. cerevisiae gene, added by getModelFromHomology

33. indole-3-glycerol-phosphate synthase (y000566), EC 4.1.1.48, 4.1.3.27
   1-(2-carboxyphenylamino)-1-deoxy-D-ribulose 5-phosphate + H+ -> 1-C-(indol-3-yl)glycerol 3-phosphate + carbon dioxide + H2O  (cytoplasm)
   Genes: YALI0D11110g
   Note: Reaction included due to orthology and bidirectional BLAST with S. cerevisiae gene, added by getModelFromHomology

34. tryptophan synthase (indoleglycerol phosphate) (y001055), EC 4.2.1.20
   1-C-(indol-3-yl)glycerol 3-phosphate + L-serine -> glyceraldehyde 3-phosphate + H2O + L-tryptophan  (cytoplasm)
   Genes: YALI0F24893g
   Note: Reaction included due to orthology and bidirectional BLAST with S. cerevisiae gene, added by getModelFromHomology

35. fructose-bisphosphate aldolase (y000450), EC 4.1.2.13
   D-fructose 1,6-bisphosphate <-> dihydroxyacetone phosphate + glyceraldehyde 3-phosphate  (cytoplasm)
   Genes: YALI0E26004g
   Note: Reaction included due to orthology and bidirectional BLAST with S. cerevisiae gene, added by getModelFromHomology

36. D-fructose 1-phosphate D-glyceraldehyde-3-phosphate-lyase (y000322), EC 4.1.2.13
   D-fructose 1-phosphate <-> D-glyceraldehyde + dihydroxyacetone phosphate  (cytoplasm)
   Genes: YALI0E26004g
   Note: Reaction included due to orthology and bidirectional BLAST with S. cerevisiae gene, added by getModelFromHomology

37. sedoheptulose 1,7-bisphosphate D-glyceraldehyde-3-phosphate-lyase (y000990), EC 4.1.2.13
   sedoheptulose 1,7-bisphosphate <-> D-erythrose 4-phosphate + dihydroxyacetone phosphate  (cytoplasm)
   Genes: YALI0E26004g
   Note: Reaction included due to orthology and bidirectional BLAST with S. cerevisiae gene, added by getModelFromHomology

38. 3-deoxy-D-arabino-heptulosonate 7-phosphate synthetase (y000042), EC 2.5.1.54
   D-erythrose 4-phosphate + H2O + phosphoenolpyruvate -> 7-phospho-2-dehydro-3-deoxy-D-arabino-heptonic acid + phosphate  (cytoplasm)
   Genes: YALI0B20020g or YALI0C06952g
   Note: Reaction included due to orthology and bidirectional BLAST with S. cerevisiae gene, added by getModelFromHomology

39. 3-dehydroquinate synthase (y000040), EC 1.1.1.25, 2.5.1.19, 2.7.1.71, 4.2.1.10, 4.2.3.4
   7-phospho-2-dehydro-3-deoxy-D-arabino-heptonic acid -> 3-dehydroquinate + phosphate  (cytoplasm)
   Genes: YALI0F12639g
   Note: Reaction included due to orthology and bidirectional BLAST with S. cerevisiae gene, added by getModelFromHomology

40. 3-dehydroquinate dehydratase (y000039), EC 1.1.1.25, 2.5.1.19, 2.7.1.71, 4.2.1.10, 4.2.3.4
   3-dehydroquinate -> 3-dehydroshikimate + H2O  (cytoplasm)
   Genes: YALI0F12639g
   Note: Reaction included due to orthology and bidirectional BLAST with S. cerevisiae gene, added by getModelFromHomology

41. shikimate dehydrogenase (y000996), EC 1.1.1.25, 2.5.1.19, 2.7.1.71, 4.2.1.10, 4.2.3.4
   3-dehydroshikimate + H+ + NADPH -> NADP(+) + shikimate  (cytoplasm)
   Genes: YALI0F12639g
   Note: Reaction included due to orthology and bidirectional BLAST with S. cerevisiae gene, added by getModelFromHomology

42. isocitrate dehydrogenase (NADP) (y000659), EC 1.1.1.42
   isocitrate + NADP(+) -> 2-oxoglutarate + carbon dioxide + NADPH  (cytoplasm)
   Genes: YALI0F04095g
   Note: Reaction included due to orthology and bidirectional BLAST with S. cerevisiae gene, added by getModelFromHomology

43. glutamate synthase (NADH2) (y000472), EC 1.4.1.14
   2-oxoglutarate + H+ + L-glutamine + NADH -> 2 L-glutamate + NAD  (cytoplasm)
   Genes: YALI0B19998g
   Note: Reaction included due to orthology and bidirectional BLAST with S. cerevisiae gene, added by getModelFromHomology

44. histidinol-phosphate transaminase (y000538), EC 2.6.1.9
   3-(imidazol-4-yl)-2-oxopropyl dihydrogen phosphate + L-glutamate -> 2-oxoglutarate + L-histidinol phosphate  (cytoplasm)
   Genes: YALI0E01254g
   Note: Reaction included due to orthology and bidirectional BLAST with S. cerevisiae gene, added by getModelFromHomology

45. isoleucine transaminase (y000663), EC 2.6.1.42
   2-oxoglutarate + L-isoleucine <-> (S)-3-methyl-2-oxopentanoate + L-glutamate  (cytoplasm)
   Genes: YALI0F19910g
   Note: Reaction included due to orthology and bidirectional BLAST with S. cerevisiae gene, added by getModelFromHomology

46. 3-methyl-2-oxopentanoate decarboxylase (y000064), EC 4.1.1.-, 4.1.1.1, 4.1.1.43, 4.1.1.74
   (S)-3-methyl-2-oxopentanoate + H+ -> 2-methylbutanal + carbon dioxide  (cytoplasm)
   Genes: YALI0D06930g or YALI0D10131g

47. aldehyde dehydrogenase (2-methylbutanol, NAD) (y000166), EC 1.1.1.-, 1.1.1.1, 1.1.1.284
   2-methylbutanal + H+ + NADH -> 2-methylbutanol + NAD  (cytoplasm)
   Genes: YALI0A15147g or YALI0A16379g or YALI0D25630g or YALI0E07766g or YALI0E17787g or YALI0F09603g
   Note: Reaction included due to orthology with S. cerevisiae gene, added by getModelFromHomology

48. aldehyde dehydrogenase (2-methylbutanol, NADP) (y000168), EC 1.1.1.-, 1.1.1.2
   2-methylbutanal + H+ + NADPH -> 2-methylbutanol + NADP(+)  (cytoplasm)
   Genes: YALI0A15906g or YALI0B07117g or YALI0B21780g or YALI0C09119g or YALI0C13508g or YALI0D04092g or YALI0E18348g or YALI0F06974g or YALI0F18590g
   Note: Reaction included due to bidirectional BLAST with S. cerevisiae gene, added by getModelFromHomology

49. prephenate dehydrogenase (NADP) (y000939), EC 1.3.1.13
   NADP(+) + prephenate -> 3-(4-hydroxyphenyl)pyruvate + carbon dioxide + NADPH  (cytoplasm)
   Genes: YALI0F17644g
   Note: Reaction included due to orthology and bidirectional BLAST with S. cerevisiae gene, added by getModelFromHomology

50. tyrosine transaminase (y001063), EC 2.6.1.39, 2.6.1.57
   3-(4-hydroxyphenyl)pyruvate + L-glutamate <-> 2-oxoglutarate + L-tyrosine  (cytoplasm)
   Genes: YALI0E20977g
   Note: Reaction included due to orthology and bidirectional BLAST with S. cerevisiae gene, added by getModelFromHomology

51. L-erythro-4-hydroxyglutamate:2-oxoglutarate aminotransferase (y000681), EC 2.6.1.1
   2-oxoglutarate + erythro-4-hydroxy-L-glutamic acid -> L-glutamate + 4-hydroxy-2-oxoglutarate  (cytoplasm)
   Genes: YALI0B02178g or YALI0F29337g
   Note: Reaction included due to bidirectional BLAST with S. cerevisiae gene, added by getModelFromHomology

52. phenylalanine transaminase (y000851), EC 2.6.1.39, 2.6.1.57
   2-oxoglutarate + L-phenylalanine <-> keto-phenylpyruvate + L-glutamate  (cytoplasm)
   Genes: YALI0E20977g
   Note: Reaction included due to orthology and bidirectional BLAST with S. cerevisiae gene, added by getModelFromHomology

53. phenylalanine transaminase (y002117), EC 2.6.1.57, 2.6.1.7
   L-phenylalanine + pyruvate <-> keto-phenylpyruvate + L-alanine  (cytoplasm)
   Genes: YALI0C05258g
   Note: Reaction included due to orthology with S. cerevisiae gene, added by getModelFromHomology

54. tryptophan transaminase (y002118), EC 2.6.1.57, 2.6.1.7
   keto-phenylpyruvate + L-tryptophan -> indole-3-pyruvate + L-phenylalanine  (cytoplasm)
   Genes: YALI0C05258g
   Note: Reaction included due to orthology with S. cerevisiae gene, added by getModelFromHomology

55. indole-3-pyruvate decarboxylase (y000567), EC 4.1.1.-, 4.1.1.1, 4.1.1.43, 4.1.1.74
   H+ + indole-3-pyruvate -> carbon dioxide + indol-3-ylacetaldehyde  (cytoplasm)
   Genes: YALI0D06930g or YALI0D10131g

56. aldehyde dehydrogenase (tryptophol, NAD) (y000186), EC 1.1.1.-, 1.1.1.1, 1.1.1.284
   H+ + indol-3-ylacetaldehyde + NADH -> NAD + tryptophol  (cytoplasm)
   Genes: YALI0A15147g or YALI0A16379g or YALI0D25630g or YALI0E07766g or YALI0E17787g or YALI0F09603g
   Note: Reaction included due to orthology with S. cerevisiae gene, added by getModelFromHomology

57. alanine glyoxylate aminotransferase (y000156), EC 2.6.1.44
   glyoxylate + L-alanine -> L-glycine + pyruvate  (cytoplasm)
   Genes: YALI0E16643g
   Note: Reaction included due to bidirectional BLAST with S. cerevisiae gene, added by getModelFromHomology

58. glycine hydroxymethyltransferase (y000502), EC 2.1.2.1
   L-serine + THF <-> 5,10-methylenetetrahydrofolate + H2O + L-glycine  (cytoplasm)
   Genes: YALI0D22484g or YALI0E16346g

59. phosphoribosylglycinamidine synthetase (y000914), EC 6.3.3.1, 6.3.4.13
   5-phosphoribosylamine + ATP + L-glycine -> 5-phospho-ribosyl-glycineamide + ADP + H+ + phosphate  (cytoplasm)
   Genes: YALI0F21010g
   Note: Reaction included due to orthology and bidirectional BLAST with S. cerevisiae gene, added by getModelFromHomology

60. glycinamide ribotide transformylase (y000499), EC 2.1.2.2
   10-formyl-THF + 5-phospho-ribosyl-glycineamide -> 5'-phosphoribosyl-N-formylglycineamide + H+ + THF  (cytoplasm)
   Genes: YALI0D03069g
   Note: Reaction included due to orthology and bidirectional BLAST with S. cerevisiae gene, added by getModelFromHomology

61. 5'-phosphoribosylformyl glycinamidine synthetase (y000079), EC 6.3.5.3
   5'-phosphoribosyl-N-formylglycineamide + ATP + H2O + L-glutamine -> 5'-phosphoribosyl-N-formylglycineamidine + ADP + H+ + L-glutamate + phosphate  (cytoplasm)
   Genes: YALI0F30019g
   Note: Reaction included due to orthology and bidirectional BLAST with S. cerevisiae gene, added by getModelFromHomology

62. phopshoribosylaminoimidazole synthetase (y000855), EC 6.3.3.1, 6.3.4.13
   5'-phosphoribosyl-N-formylglycineamidine + ATP -> 5'-phosphoribosyl-5-aminoimidazole + ADP + 2 H+ + phosphate  (cytoplasm)
   Genes: YALI0F21010g
   Note: Reaction included due to orthology and bidirectional BLAST with S. cerevisiae gene, added by getModelFromHomology

63. phosphoserine transaminase (y000918), EC 2.6.1.52
   3-phospho-hydroxypyruvate + L-glutamate -> 2-oxoglutarate + 3-phospho-serine  (cytoplasm)
   Genes: YALI0F06468g
   Note: Reaction included due to orthology and bidirectional BLAST with S. cerevisiae gene, added by getModelFromHomology

64. ornithine transaminase (y000819), EC 2.6.1.13
   2-oxoglutarate + ornithine -> L-glutamate + L-glutamic 5-semialdehyde  (cytoplasm)
   Genes: YALI0C04433g
   Note: Reaction included due to orthology and bidirectional BLAST with S. cerevisiae gene, added by getModelFromHomology

65. saccharopine dehydrogenase (NADP, L-glutamate forming) (y000989), EC 1.5.1.10
   H+ + L-allysine + L-glutamate + NADPH -> H2O + L-saccharopine + NADP(+)  (cytoplasm)
   Genes: YALI0D22891g
   Note: Reaction included due to orthology and bidirectional BLAST with S. cerevisiae gene, added by getModelFromHomology

66. saccharopine dehydrogenase (NAD, L-lysine forming) (y000988), EC 1.5.1.7
   H2O + L-saccharopine + NAD -> 2-oxoglutarate + H+ + L-lysine + NADH  (cytoplasm)
   Genes: YALI0B15444g
   Note: Reaction included due to orthology and bidirectional BLAST with S. cerevisiae gene, added by getModelFromHomology

67. tryptophan transaminase (y001056), EC 2.6.1.39, 2.6.1.57
   2-oxoglutarate + L-tryptophan -> indole-3-pyruvate + L-glutamate  (cytoplasm)
   Genes: YALI0E20977g
   Note: Reaction included due to orthology and bidirectional BLAST with S. cerevisiae gene, added by getModelFromHomology

68. valine transaminase (y001087), EC 2.6.1.42
   2-oxoglutarate + L-valine <-> 3-methyl-2-oxobutanoate + L-glutamate  (cytoplasm)
   Genes: YALI0F19910g
   Note: Reaction included due to orthology and bidirectional BLAST with S. cerevisiae gene, added by getModelFromHomology

69. 3-methyl-2-oxobutanoate decarboxylase (y000062), EC 4.1.1.-, 4.1.1.1, 4.1.1.43, 4.1.1.74
   3-methyl-2-oxobutanoate + H+ -> carbon dioxide + isobutyraldehyde  (cytoplasm)
   Genes: YALI0D06930g or YALI0D10131g

70. aldehyde dehydrogenase (isobutyl alcohol, NAD) (y000182), EC 1.1.1.-, 1.1.1.1, 1.1.1.284
   H+ + isobutyraldehyde + NADH -> isobutanol + NAD  (cytoplasm)
   Genes: YALI0A15147g or YALI0A16379g or YALI0D25630g or YALI0E07766g or YALI0E17787g or YALI0F09603g
   Note: Reaction included due to orthology with S. cerevisiae gene, added by getModelFromHomology

71. phosphoserine phosphatase (L-serine) (y000917), EC 3.1.3.3
   3-phospho-serine + H2O -> L-serine + phosphate  (cytoplasm)
   Genes: YALI0B20438g
   Note: Reaction included due to orthology and bidirectional BLAST with S. cerevisiae gene, added by getModelFromHomology

72. cystathionine beta-synthase (y000309), EC 4.2.1.22
   L-homocysteine + L-serine -> H2O + L-cystathionine  (cytoplasm)
   Genes: YALI0E09108g
   Note: Reaction included due to orthology and bidirectional BLAST with S. cerevisiae gene, added by getModelFromHomology

73. cystathionine g-lyase (y000310), EC 4.4.1.1
   H2O + L-cystathionine -> 2-oxobutanoate + ammonium + L-cysteine  (cytoplasm)
   Genes: YALI0D00605g or YALI0F05874g

74. cystathionine gamma-synthase (y000311), EC 2.5.1.48
   L-cysteine + O-acetyl-L-homoserine -> acetate + H+ + L-cystathionine  (cytoplasm)
   Genes: YALI0D17402g
   Note: Reaction included due to orthology and bidirectional BLAST with S. cerevisiae gene, added by getModelFromHomology

75. O-succinylhomoserine lyase (L-cysteine) (y000815), EC 4.4.1.1
   L-cysteine + O-succinyl-L-homoserine <-> H+ + L-cystathionine + succinate  (cytoplasm)
   Genes: YALI0D00605g or YALI0F05874g

76. L-serine deaminase (y000689), EC 4.3.1.17, 4.3.1.19
   L-serine -> ammonium + pyruvate  (cytoplasm)
   Genes: YALI0E10307g
   Note: Reaction included due to bidirectional BLAST with S. cerevisiae gene, added by getModelFromHomology

77. pyruvate decarboxylase (y000959), EC 4.1.1.-, 4.1.1.1, 4.1.1.43, 4.1.1.74
   H+ + pyruvate -> acetaldehyde + carbon dioxide  (cytoplasm)
   Genes: YALI0D06930g or YALI0D10131g

78. acetaldehyde condensation (y000095), EC 4.1.1.-, 4.1.1.1, 4.1.1.43, 4.1.1.74
   2 acetaldehyde -> (R)-acetoin  (cytoplasm)
   Genes: YALI0D06930g or YALI0D10131g

79. pyruvate decarboxylase (acetoin-forming) (y000960), EC 4.1.1.-, 4.1.1.1, 4.1.1.43, 4.1.1.74
   acetaldehyde + H+ + pyruvate -> (R)-acetoin + carbon dioxide  (cytoplasm)
   Genes: YALI0D06930g or YALI0D10131g

80. alcohol dehydrogenase, (acetaldehyde to ethanol) (y002115), EC 1.1.1.1
   acetaldehyde + H+ + NADH -> ethanol + NAD  (cytoplasm)
   Genes: YALI0A15147g or YALI0A16379g or YALI0D25630g or YALI0E07766g or YALI0E17787g

81. alcohol dehydrogenase (ethanol to acetaldehyde) (y000163), EC 1.1.1.1
   ethanol + NAD -> acetaldehyde + H+ + NADH  (cytoplasm)
   Genes: YALI0A15147g or YALI0A16379g or YALI0D25630g or YALI0E07766g or YALI0E17787g
   Note: Reaction included due to orthology with S. cerevisiae gene, added by getModelFromHomology

82. tyrosine transaminase (y002119), EC 2.6.1.57, 2.6.1.7
   3-(4-hydroxyphenyl)pyruvate + L-alanine <-> L-tyrosine + pyruvate  (cytoplasm)
   Genes: YALI0C05258g
   Note: Reaction included due to orthology with S. cerevisiae gene, added by getModelFromHomology

83. phosphoribosylaminoimidazolecarboxamide formyltransferase (y000912), EC 2.1.2.3, 3.5.4.10
   10-formyl-THF + AICAR <-> phosphoribosyl-formamido-carboxamide + THF  (cytoplasm)
   Genes: YALI0D24409g
   Note: Reaction included due to orthology and bidirectional BLAST with S. cerevisiae gene, added by getModelFromHomology

84. inosine monophosphate cyclohydrolase (y000570), EC 2.1.2.3, 3.5.4.10
   phosphoribosyl-formamido-carboxamide <-> H2O + IMP  (cytoplasm)
   Genes: YALI0D24409g
   Note: Reaction included due to orthology and bidirectional BLAST with S. cerevisiae gene, added by getModelFromHomology

85. shikimate kinase (y000997), EC 1.1.1.25, 2.5.1.19, 2.7.1.71, 4.2.1.10, 4.2.3.4
   ATP + shikimate -> 3-phosphoshikimic acid + ADP + H+  (cytoplasm)
   Genes: YALI0F12639g
   Note: Reaction included due to orthology and bidirectional BLAST with S. cerevisiae gene, added by getModelFromHomology

86. 3-phosphoshikimate 1-carboxyvinyltransferase (y000065), EC 1.1.1.25, 2.5.1.19, 2.7.1.71, 4.2.1.10, 4.2.3.4
   3-phosphoshikimic acid + phosphoenolpyruvate -> 5-O-(1-carboxyvinyl)-3-phosphoshikimic acid + phosphate  (cytoplasm)
   Genes: YALI0F12639g
   Note: Reaction included due to orthology and bidirectional BLAST with S. cerevisiae gene, added by getModelFromHomology

87. chorismate synthase (y000279), EC 4.2.3.5
   5-O-(1-carboxyvinyl)-3-phosphoshikimic acid -> chorismate + phosphate  (cytoplasm)
   Genes: YALI0D17930g
   Note: Reaction included due to orthology and bidirectional BLAST with S. cerevisiae gene, added by getModelFromHomology

88. anthranilate synthase (y000203), EC 4.1.3.27
   chorismate + L-glutamine -> anthranilate + H+ + L-glutamate + pyruvate  (cytoplasm)
   Genes: YALI0E14751g and YALI0D11110g
   Note: Reaction included due to orthology and bidirectional BLAST with S. cerevisiae gene, added by getModelFromHomology

89. chorismate mutase (y000278), EC 5.4.99.5
   chorismate -> prephenate  (cytoplasm)
   Genes: YALI0E17479g
   Note: Reaction included due to orthology and bidirectional BLAST with S. cerevisiae gene, added by getModelFromHomology

90. prephenate dehydratase (y000938), EC 4.2.1.51
   H+ + prephenate -> carbon dioxide + H2O + keto-phenylpyruvate  (cytoplasm)
   Genes: YALI0B17336g
   Note: Reaction included due to orthology with S. cerevisiae gene, added by getModelFromHomology

91. transaldolase (y001048), EC 2.2.1.2
   glyceraldehyde 3-phosphate + sedoheptulose 7-phosphate <-> D-erythrose 4-phosphate + D-fructose 6-phosphate  (cytoplasm)
   Genes: YALI0F15587g
   Note: Reaction included due to orthology and bidirectional BLAST with S. cerevisiae gene, added by getModelFromHomology

92. transketolase 2 (y001050), EC 2.2.1.1
   D-erythrose 4-phosphate + D-xylulose 5-phosphate <-> D-fructose 6-phosphate + glyceraldehyde 3-phosphate  (cytoplasm)
   Genes: YALI0E06479g
   Note: Reaction included due to orthology and bidirectional BLAST with S. cerevisiae gene, added by getModelFromHomology

93. glucose-6-phosphate isomerase (y000467), EC 5.3.1.9
   D-glucose 6-phosphate <-> D-fructose 6-phosphate  (cytoplasm)
   Genes: YALI0F07711g
   Note: Reaction included due to orthology and bidirectional BLAST with S. cerevisiae gene, added by getModelFromHomology